Fatty acid synthesis in Helicobacter pylori Hp A 26
Subsystem of AGORA2 Helicobacter pylori Hp A 26, a genome-scale metabolic model of Helicobacter pylori Hp A 26, version 2.01. It holds 99 reactions and 6 genes.
Reactions are grouped by the subsystem they have in other AGORA2 strains.

reaction | equation | compartment | EC | gene rule | PMID
3OAS2M3: 2-methylpropionyl-ACPmalonyl-[acyl-carrier-protein] C-acyltransferase (decarboxylating) | 2-methylpropionyl-ACP,isobutyryl-ACP + proton + Malonyl-[acyl-carrier protein] -> 4-methyl-3-oxo-pentanoyl-ACP + acyl carrier protein + Carbon dioxide | cytoplasm | 2.3.1.41 | DV71_RS03595 and DV71_RS05055 | -
3OAR4M5: 4-methyl-3-oxo-pentanoyl-ACPNADP+ oxidoreductase | 4-methyl-3-oxo-pentanoyl-ACP + proton + Nicotinamide adenine dinucleotide phosphate - reduced <-> 4-methyl-3-hydroxy-pentanoyl-ACP + Nicotinamide adenine dinucleotide phosphate | cytoplasm | 1.1.1.100 | DV71_RS04705 or DV71_RS05065 | -
3OAS3M4: 3-methylbutanoyl-ACPmalonyl-[acyl-carrier-protein] C-acyltransferase (decarboxylating) | 3-methylbutanoyl-ACP,isovaleryl-ACP + proton + Malonyl-[acyl-carrier protein] -> 5-methyl-3-oxo-hexanoyl-ACP + acyl carrier protein + Carbon dioxide | cytoplasm | 2.3.1.41 | DV71_RS05055 and DV71_RS03595 | -
3OAR5M6: 5-methyl-3-oxo-hexanoyl-ACPNADP+ oxidoreductase | 5-methyl-3-oxo-hexanoyl-ACP + proton + Nicotinamide adenine dinucleotide phosphate - reduced <-> 5-methyl-3-hydroxy-hexanoyl-ACP + Nicotinamide adenine dinucleotide phosphate | cytoplasm | 1.1.1.100 | DV71_RS05065 or DV71_RS04705 | -
3HAD5M6: 5-methyl-3-hydroxy-hexanoyl-ACP hydro-lyase | 5-methyl-3-hydroxy-hexanoyl-ACP -> 5-methyl-trans-hex-2-enoyl-ACP + Water | cytoplasm | 4.2.1.59 | - | -
EAR5M6x: 5-methyl-trans-hex-2-enoyl-ACPNAD+ oxidoreductase (A-specific) | 5-methyl-trans-hex-2-enoyl-ACP + proton + Nicotinamide adenine dinucleotide - reduced -> 5-methyl-hexanoyl-ACP + Nicotinamide adenine dinucleotide | cytoplasm | 1.3.1.9 | DV71_RS03560 | -
3OAS5M6: 5-methyl-hexanoyl-ACPmalonyl-[acyl-carrier-protein] C-acyltransferase (decarboxylating) | 5-methyl-hexanoyl-ACP + proton + Malonyl-[acyl-carrier protein] -> 7-methyl-3-oxo-octanoyl-ACP + acyl carrier protein + Carbon dioxide | cytoplasm | 2.3.1.41 | DV71_RS03595 and DV71_RS05055 | -
3OAR7M8: 7-methyl-3-oxo-octanoyl-ACPNADP+ oxidoreductase | 7-methyl-3-oxo-octanoyl-ACP + proton + Nicotinamide adenine dinucleotide phosphate - reduced <-> 7-methyl-3-hydroxy-octanoyl-ACP + Nicotinamide adenine dinucleotide phosphate | cytoplasm | 1.1.1.100 | DV71_RS05065 or DV71_RS04705 | -
3HAD7M8: 7-methyl-3-hydroxy-octanoyl-ACP hydro-lyase | 7-methyl-3-hydroxy-octanoyl-ACP -> 7-methyl-trans-oct-2-enoyl-ACP + Water | cytoplasm | 4.2.1.59 | - | -
EAR7M8x: 7-methyl-trans-oct-2-enoyl-ACPNAD+ oxidoreductase (A-specific) | 7-methyl-trans-oct-2-enoyl-ACP + proton + Nicotinamide adenine dinucleotide - reduced -> 7-methyl-octanoyl-ACP + Nicotinamide adenine dinucleotide | cytoplasm | 1.3.1.9 | DV71_RS03560 | -
3OAS7M8: 7-methyl-octanoyl-ACPmalonyl-[acyl-carrier-protein] C-acyltransferase (decarboxylating) | 7-methyl-octanoyl-ACP + proton + Malonyl-[acyl-carrier protein] -> 9-methyl-3-oxo-decanoyl-ACP + acyl carrier protein + Carbon dioxide | cytoplasm | 2.3.1.41 | DV71_RS05055 and DV71_RS03595 | -
3OAR9M10: 9-methyl-3-oxo-decanoyl-ACPNADP+ oxidoreductase | 9-methyl-3-oxo-decanoyl-ACP + proton + Nicotinamide adenine dinucleotide phosphate - reduced <-> 9-methyl-3-hydroxy-decanoyl-ACP + Nicotinamide adenine dinucleotide phosphate | cytoplasm | 1.1.1.100 | DV71_RS05065 or DV71_RS04705 | -
3HAD9M10: 9-methyl-3-hydroxy-decanoyl-ACP hydro-lyase | 9-methyl-3-hydroxy-decanoyl-ACP -> 9-methyl-trans-dec-2-enoyl-ACP + Water | cytoplasm | 4.2.1.59 | - | -
EAR9M10x: 9-methyl-trans-dec-2-enoyl-ACPNAD+ oxidoreductase (A-specific) | 9-methyl-trans-dec-2-enoyl-ACP + proton + Nicotinamide adenine dinucleotide - reduced -> 9-methyl-decanoyl-ACP + Nicotinamide adenine dinucleotide | cytoplasm | 1.3.1.9 | DV71_RS03560 | -
3OAS9M10: 9-methyl-decanoyl-ACPmalonyl-[acyl-carrier-protein] C-acyltransferase (decarboxylating) | 9-methyl-decanoyl-ACP + proton + Malonyl-[acyl-carrier protein] -> 11-methyl-3-oxo-dodecanoyl-ACP + acyl carrier protein + Carbon dioxide | cytoplasm | 2.3.1.41 | DV71_RS03595 and DV71_RS05055 | -
3OAR11M12: 11-methyl-3-oxo-dodecanoyl-ACPNADP+ oxidoreductase | 11-methyl-3-oxo-dodecanoyl-ACP + proton + Nicotinamide adenine dinucleotide phosphate - reduced <-> 11-methyl-3-hydroxy-dodecanoyl-ACP + Nicotinamide adenine dinucleotide phosphate | cytoplasm | 1.1.1.100 | DV71_RS05065 or DV71_RS04705 | -
3HAD11M12: 11-methyl-3-hydroxy-dodecanoyl-ACP hydro-lyase | 11-methyl-3-hydroxy-dodecanoyl-ACP -> 11-methyl-trans-dodec-2-enoyl-ACP + Water | cytoplasm | 4.2.1.59 | - | -
EAR11M12x: 11-methyl-trans-dodec-2-enoyl-ACPNAD+ oxidoreductase (A-specific) | 11-methyl-trans-dodec-2-enoyl-ACP + proton + Nicotinamide adenine dinucleotide - reduced -> 11-methyl-dodecanoyl-ACP + Nicotinamide adenine dinucleotide | cytoplasm | 1.3.1.9 | DV71_RS03560 | -
3OAS11M12: 11-methyl-dodecanoyl-ACPmalonyl-[acyl-carrier-protein] C-acyltransferase (decarboxylating) | 11-methyl-dodecanoyl-ACP + proton + Malonyl-[acyl-carrier protein] -> 13-methyl-3-oxo-tetra-decanoyl-ACP + acyl carrier protein + Carbon dioxide | cytoplasm | 2.3.1.41 | DV71_RS05055 and DV71_RS03595 | -
3OAR13M14: 13-methyl-3-oxo-tetra-decanoyl-ACPNADP+ oxidoreductase | 13-methyl-3-oxo-tetra-decanoyl-ACP + proton + Nicotinamide adenine dinucleotide phosphate - reduced <-> 13-methyl-3-hydroxy-tetra-decanoyl-ACP + Nicotinamide adenine dinucleotide phosphate | cytoplasm | 1.1.1.100 | DV71_RS04705 or DV71_RS05065 | -
3HAD13M14: 13-methyl-3-hydroxy-tetra-decanoyl-ACP hydro-lyase | 13-methyl-3-hydroxy-tetra-decanoyl-ACP -> 13-methyl-trans-tetra-dec-2-enoyl-ACP + Water | cytoplasm | 4.2.1.59 | - | -
EAR13M14x: 13-methyl-trans-tetra-dec-2-enoyl-ACPNAD+ oxidoreductase (A-specific) | 13-methyl-trans-tetra-dec-2-enoyl-ACP + proton + Nicotinamide adenine dinucleotide - reduced -> 13-methyl-tetra-decanoyl-ACP + Nicotinamide adenine dinucleotide | cytoplasm | 1.3.1.9 | DV71_RS03560 | -
3OAS13M14: 13-methyl-tetra-decanoyl-ACPmalonyl-[acyl-carrier-protein] C-acyltransferase (decarboxylating) | 13-methyl-tetra-decanoyl-ACP + proton + Malonyl-[acyl-carrier protein] -> 15-methyl-3-oxo-hexa-decanoyl-ACP + acyl carrier protein + Carbon dioxide | cytoplasm | 2.3.1.41 | DV71_RS03595 and DV71_RS05055 | -
3OAR15M16: 15-methyl-3-oxo-hexa-decanoyl-ACPNADP+ oxidoreductase | 15-methyl-3-oxo-hexa-decanoyl-ACP + proton + Nicotinamide adenine dinucleotide phosphate - reduced <-> 15-methyl-3-hydroxy-hexa-decanoyl-ACP + Nicotinamide adenine dinucleotide phosphate | cytoplasm | 1.1.1.100 | DV71_RS05065 or DV71_RS04705 | -
3HAD15M16: 15-methyl-3-hydroxy-hexa-decanoyl-ACP hydro-lyase | 15-methyl-3-hydroxy-hexa-decanoyl-ACP -> 15-methyl-trans-hexa-dec-2-enoyl-ACP + Water | cytoplasm | 4.2.1.59 | - | -
EAR15M16x: 15-methyl-trans-hexa-dec-2-enoyl-ACPNAD+ oxidoreductase (A-specific) | 15-methyl-trans-hexa-dec-2-enoyl-ACP + proton + Nicotinamide adenine dinucleotide - reduced -> 15-methyl-hexa-decanoyl-ACP + Nicotinamide adenine dinucleotide | cytoplasm | 1.3.1.9 | DV71_RS03560 | -
3OAS4M3O6: 4-methyl-3-oxo-hexanoyl-ACPmalonyl-[acyl-carrier-protein] C-acyltransferase (decarboxylating) | 2-methylbutanoyl-ACP,2-methylbutyryl-ACP + proton + Malonyl-[acyl-carrier protein] -> 4-methyl-3-oxo-hexanoyl-ACP + acyl carrier protein + Carbon dioxide | cytoplasm | 2.3.1.41 | DV71_RS05055 and DV71_RS03595 | -
3OAR4M6: 4-methyl-3-oxo-hexanoyl-ACPNADP+ oxidoreductase | 4-methyl-3-oxo-hexanoyl-ACP + proton + Nicotinamide adenine dinucleotide phosphate - reduced <-> 4-methyl-3-hydroxy-hexanoyl-ACP + Nicotinamide adenine dinucleotide phosphate | cytoplasm | 1.1.1.100 | DV71_RS04705 or DV71_RS05065 | -
3HAD4M6: 4-methyl-3-hydroxy-hexanoyl-ACP hydro-lyase | 4-methyl-3-hydroxy-hexanoyl-ACP -> 4-methyl-trans-hex-2-enoyl-ACP + Water | cytoplasm | 4.2.1.59 | - | -
EAR4M6x: 4-methyl-trans-hex-2-enoyl-ACPNAD+ oxidoreductase (A-specific) | 4-methyl-trans-hex-2-enoyl-ACP + proton + Nicotinamide adenine dinucleotide - reduced -> 4-methyl-hexanoyl-ACP + Nicotinamide adenine dinucleotide | cytoplasm | 1.3.1.9 | DV71_RS03560 | -
3OAS4M6: 4-methyl-hexanoyl-ACPmalonyl-[acyl-carrier-protein] C-acyltransferase (decarboxylating) | 4-methyl-hexanoyl-ACP + proton + Malonyl-[acyl-carrier protein] -> 6-methyl-3-oxo-octanoyl-ACP + acyl carrier protein + Carbon dioxide | cytoplasm | 2.3.1.41 | DV71_RS05055 and DV71_RS03595 | -
3OAR6M8: 6-methyl-3-oxo-octanoyl-ACPNADP+ oxidoreductase | 6-methyl-3-oxo-octanoyl-ACP + proton + Nicotinamide adenine dinucleotide phosphate - reduced <-> 6-methyl-3-hydroxy-octanoyl-ACP + Nicotinamide adenine dinucleotide phosphate | cytoplasm | 1.1.1.100 | DV71_RS04705 or DV71_RS05065 | -
3HAD6M8: 6-methyl-3-hydroxy-octanoyl-ACP hydro-lyase | 6-methyl-3-hydroxy-octanoyl-ACP -> 6-methyl-trans-oct-2-enoyl-ACP + Water | cytoplasm | 4.2.1.59 | - | -
EAR6M8x: 6-methyl-trans-oct-2-enoyl-ACPNAD+ oxidoreductase (A-specific) | 6-methyl-trans-oct-2-enoyl-ACP + proton + Nicotinamide adenine dinucleotide - reduced -> 6-methyl-octanoyl-ACP + Nicotinamide adenine dinucleotide | cytoplasm | 1.3.1.9 | DV71_RS03560 | -
3OAS6M8: 6-methyl-octanoyl-ACPmalonyl-[acyl-carrier-protein] C-acyltransferase (decarboxylating) | 6-methyl-octanoyl-ACP + proton + Malonyl-[acyl-carrier protein] -> 8-methyl-3-oxo-decanoyl-ACP + acyl carrier protein + Carbon dioxide | cytoplasm | 2.3.1.41 | DV71_RS03595 and DV71_RS05055 | -
3OAR8M10: 8-methyl-3-oxo-decanoyl-ACPNADP+ oxidoreductase | 8-methyl-3-oxo-decanoyl-ACP + proton + Nicotinamide adenine dinucleotide phosphate - reduced <-> 8-methyl-3-hydroxy-decanoyl-ACP + Nicotinamide adenine dinucleotide phosphate | cytoplasm | 1.1.1.100 | DV71_RS04705 or DV71_RS05065 | -
3HAD8M10: 8-methyl-3-hydroxy-decanoyl-ACP hydro-lyase | 8-methyl-3-hydroxy-decanoyl-ACP -> 8-methyl-trans-dec-2-enoyl-ACP + Water | cytoplasm | 4.2.1.59 | - | -
EAR8M10x: 8-methyl-trans-dec-2-enoyl-ACPNAD+ oxidoreductase (A-specific) | 8-methyl-trans-dec-2-enoyl-ACP + proton + Nicotinamide adenine dinucleotide - reduced -> 8-methyl-decanoyl-ACP + Nicotinamide adenine dinucleotide | cytoplasm | 1.3.1.9 | DV71_RS03560 | -
3OAS8M10: 8-methyl-decanoyl-ACPmalonyl-[acyl-carrier-protein] C-acyltransferase (decarboxylating) | 8-methyl-decanoyl-ACP + proton + Malonyl-[acyl-carrier protein] -> 10-methyl-3-oxo-dodecanoyl-ACP + acyl carrier protein + Carbon dioxide | cytoplasm | 2.3.1.41 | DV71_RS05055 and DV71_RS03595 | -
3OAR10M12: 10-methyl-3-oxo-dodecanoyl-ACPNADP+ oxidoreductase | 10-methyl-3-oxo-dodecanoyl-ACP + proton + Nicotinamide adenine dinucleotide phosphate - reduced <-> 10-methyl-3-hydroxy-dodecanoyl-ACP + Nicotinamide adenine dinucleotide phosphate | cytoplasm | 1.1.1.100 | DV71_RS04705 or DV71_RS05065 | -
3HAD10M12: 10-methyl-3-hydroxy-dodecanoyl-ACP hydro-lyase | 10-methyl-3-hydroxy-dodecanoyl-ACP -> 10-methyl-trans-dodec-2-enoyl-ACP + Water | cytoplasm | 4.2.1.59 | - | -
EAR10M12x: 10-methyl-trans-dodec-2-enoyl-ACPNAD+ oxidoreductase (A-specific) | 10-methyl-trans-dodec-2-enoyl-ACP + proton + Nicotinamide adenine dinucleotide - reduced -> 10-methyl-dodecanoyl-ACP + Nicotinamide adenine dinucleotide | cytoplasm | 1.3.1.9 | DV71_RS03560 | -
3OAS10M12: 10-methyl-dodecanoyl-ACPmalonyl-[acyl-carrier-protein] C-acyltransferase (decarboxylating) | 10-methyl-dodecanoyl-ACP + proton + Malonyl-[acyl-carrier protein] -> 12-methyl-3-oxo-tetra-decanoyl-ACP + acyl carrier protein + Carbon dioxide | cytoplasm | 2.3.1.41 | DV71_RS03595 and DV71_RS05055 | -
3OAR12M14: 12-methyl-3-oxo-tetra-decanoyl-ACPNADP+ oxidoreductase | 12-methyl-3-oxo-tetra-decanoyl-ACP + proton + Nicotinamide adenine dinucleotide phosphate - reduced <-> 12-methyl-3-hydroxy-tetra-decanoyl-ACP + Nicotinamide adenine dinucleotide phosphate | cytoplasm | 1.1.1.100 | DV71_RS04705 or DV71_RS05065 | -
3HAD12M14: 12-methyl-3-hydroxy-tetra-decanoyl-ACP hydro-lyase | 12-methyl-3-hydroxy-tetra-decanoyl-ACP -> 12-methyl-trans-tetra-dec-2-enoyl-ACP + Water | cytoplasm | 4.2.1.59 | - | -
EAR12M14x: 12-methyl-trans-tetra-dec-2-enoyl-ACPNAD+ oxidoreductase (A-specific) | 12-methyl-trans-tetra-dec-2-enoyl-ACP + proton + Nicotinamide adenine dinucleotide - reduced -> 12-methyl-tetra-decanoyl-ACP + Nicotinamide adenine dinucleotide | cytoplasm | 1.3.1.9 | DV71_RS03560 | -
3OAS12M14: 12-methyl-tetra-decanoyl-ACPmalonyl-[acyl-carrier-protein] C-acyltransferase (decarboxylating) | 12-methyl-tetra-decanoyl-ACP + proton + Malonyl-[acyl-carrier protein] -> 14-methyl-3-oxo-hexa-decanoyl-ACP + acyl carrier protein + Carbon dioxide | cytoplasm | 2.3.1.41 | DV71_RS03595 and DV71_RS05055 | -
3OAR14M16: 14-methyl-3-oxo-hexa-decanoyl-ACPNADP+ oxidoreductase | 14-methyl-3-oxo-hexa-decanoyl-ACP + proton + Nicotinamide adenine dinucleotide phosphate - reduced <-> 14-methyl-3-hydroxy-hexa-decanoyl-ACP + Nicotinamide adenine dinucleotide phosphate | cytoplasm | 1.1.1.100 | DV71_RS05065 or DV71_RS04705 | -
3HAD14M16: 14-methyl-3-hydroxy-hexa-decanoyl-ACP hydro-lyase | 14-methyl-3-hydroxy-hexa-decanoyl-ACP -> 14-methyl-trans-hexa-dec-2-enoyl-ACP + Water | cytoplasm | 4.2.1.59 | - | -
EAR14M16x: 14-methyl-trans-hexa-dec-2-enoyl-ACPNAD+ oxidoreductase (A-specific) | 14-methyl-trans-hexa-dec-2-enoyl-ACP + proton + Nicotinamide adenine dinucleotide - reduced -> 14-methyl-hexa-decanoyl-ACP + Nicotinamide adenine dinucleotide | cytoplasm | 1.3.1.9 | DV71_RS03560 | -
EAR10M11x: 10-methyl-trans-undec-2-enoyl-ACPNAD+ oxidoreductase (A-specific) | 10-methyl-trans-undec-2-enoyl-ACP + proton + Nicotinamide adenine dinucleotide - reduced -> 10-methyl-undecanoyl-ACP + Nicotinamide adenine dinucleotide | cytoplasm | 1.3.1.9 | DV71_RS03560 | -
3OAS10M11: 10-methyl-undecanoyl-ACPmalonyl-[acyl-carrier-protein] C-acyltransferase (decarboxylating) | 10-methyl-undecanoyl-ACP + proton + Malonyl-[acyl-carrier protein] -> 12-methyl-3-oxo-tridecanoyl-ACP + acyl carrier protein + Carbon dioxide | cytoplasm | 2.3.1.41 | DV71_RS03595 and DV71_RS05055 | -
3OAR12M13: 12-methyl-3-oxo-tridecanoyl-ACPNADP+ oxidoreductase | 12-methyl-3-oxo-tridecanoyl-ACP + proton + Nicotinamide adenine dinucleotide phosphate - reduced <-> 12-methyl-3-hydroxy-tridecanoyl-ACP + Nicotinamide adenine dinucleotide phosphate | cytoplasm | 1.1.1.100 | DV71_RS04705 or DV71_RS05065 | -
EAR12M13x: 12-methyl-trans-tridec-2-enoyl-ACPNAD+ oxidoreductase (A-specific) | 12-methyl-trans-tridec-2-enoyl-ACP + proton + Nicotinamide adenine dinucleotide - reduced -> 12-methyl-tridecanoyl-ACP + Nicotinamide adenine dinucleotide | cytoplasm | 1.3.1.9 | DV71_RS03560 | -
3OAS12M13: 12-methyl-tridecanoyl-ACPmalonyl-[acyl-carrier-protein] C-acyltransferase (decarboxylating) | 12-methyl-tridecanoyl-ACP + proton + Malonyl-[acyl-carrier protein] -> 14-methyl-3-oxo-pentadecanoyl-ACP + acyl carrier protein + Carbon dioxide | cytoplasm | 2.3.1.41 | DV71_RS03595 and DV71_RS05055 | -
3OAR14M15: 14-methyl-3-oxo-pentadecanoyl-ACPNADP+ oxidoreductase | 14-methyl-3-oxo-pentadecanoyl-ACP + proton + Nicotinamide adenine dinucleotide phosphate - reduced <-> 14-methyl-3-hydroxy-pentadecanoyl-ACP + Nicotinamide adenine dinucleotide phosphate | cytoplasm | 1.1.1.100 | DV71_RS05065 or DV71_RS04705 | -
EAR14M15x: 14-methyl-trans-pentadec-2-enoyl-ACPNAD+ oxidoreductase (A-specific) | 14-methyl-trans-pentadec-2-enoyl-ACP + proton + Nicotinamide adenine dinucleotide - reduced -> 14-methyl-pentadecanoyl-ACP + Nicotinamide adenine dinucleotide | cytoplasm | 1.3.1.9 | DV71_RS03560 | -
EAR160x: enoyl-[acyl-carrier-protein] reductase (NADH) (n-C16:0) | proton + Nicotinamide adenine dinucleotide - reduced + trans-Hexadec-2-enoyl-[acyl-carrier protein] -> Nicotinamide adenine dinucleotide + Palmitoyl-ACP (n-C16:0ACP) | cytoplasm | 1.3.1.9 | DV71_RS03560 | -
3OAS180: 3-oxoacyl-[acyl-carrier-protein] synthase (n-C18:0) | proton + Malonyl-[acyl-carrier protein] + Palmitoyl-ACP (n-C16:0ACP) -> 3-Oxooctadecanoyl-[acyl-carrier protein] + acyl carrier protein + Carbon dioxide | cytoplasm | 2.3.1.41 | DV71_RS03595 and DV71_RS05055 | -
3OAR180: 3-oxoacyl-[acyl-carrier-protein] reductase (n-C18:0) | 3-Oxooctadecanoyl-[acyl-carrier protein] + proton + Nicotinamide adenine dinucleotide phosphate - reduced <-> (R)-3-Hydroxyoctadecanoyl-[acyl-carrier protein] + Nicotinamide adenine dinucleotide phosphate | cytoplasm | 1.1.1.100 | DV71_RS05065 or DV71_RS04705 | -
EAR180x: enoyl-[acyl-carrier-protein] reductase (NADH) (n-C18:0) | proton + Nicotinamide adenine dinucleotide - reduced + trans-octadec-2-enoyl-[acyl-carrier protein] -> Nicotinamide adenine dinucleotide + Octadecanoyl-ACP (n-C18:0ACP) | cytoplasm | 1.3.1.9 | DV71_RS03560 | -
EAR4M5x: 4-methyl-trans-pent-2-enoyl-ACPNAD+ oxidoreductase (A-specific) | 4-methyl-trans-pent-2-enoyl-ACP + proton + Nicotinamide adenine dinucleotide - reduced -> 4-methyl-pentanoyl-ACP + Nicotinamide adenine dinucleotide | cytoplasm | 1.3.1.9 | DV71_RS03560 | -
3OAS4M5: 4-methyl-pentanoyl-ACPmalonyl-[acyl-carrier-protein] C-acyltransferase (decarboxylating) | 4-methyl-pentanoyl-ACP + proton + Malonyl-[acyl-carrier protein] -> 6-methyl-3-oxo-heptanoyl-ACP + acyl carrier protein + Carbon dioxide | cytoplasm | 2.3.1.41 | DV71_RS05055 and DV71_RS03595 | -
3OAR6M7: 6-methyl-3-oxo-heptanoyl-ACPNADP+ oxidoreductase | 6-methyl-3-oxo-heptanoyl-ACP + proton + Nicotinamide adenine dinucleotide phosphate - reduced <-> 6-methyl-3-hydroxy-heptanoyl-ACP + Nicotinamide adenine dinucleotide phosphate | cytoplasm | 1.1.1.100 | DV71_RS04705 or DV71_RS05065 | -
EAR6M7x: 6-methyl-trans-hept-2-enoyl-ACPNAD+ oxidoreductase (A-specific) | 6-methyl-trans-hept-2-enoyl-ACP + proton + Nicotinamide adenine dinucleotide - reduced -> 6-methyl-heptanoyl-ACP + Nicotinamide adenine dinucleotide | cytoplasm | 1.3.1.9 | DV71_RS03560 | -
3OAS6M7: 6-methyl-heptanoyl-ACPmalonyl-[acyl-carrier-protein] C-acyltransferase (decarboxylating) | 6-methyl-heptanoyl-ACP + proton + Malonyl-[acyl-carrier protein] -> 8-methyl-3-oxo-nonanoyl-ACP + acyl carrier protein + Carbon dioxide | cytoplasm | 2.3.1.41 | DV71_RS03595 and DV71_RS05055 | -
3OAR8M9: 8-methyl-3-oxo-nonanoyl-ACPNADP+ oxidoreductase | 8-methyl-3-oxo-nonanoyl-ACP + proton + Nicotinamide adenine dinucleotide phosphate - reduced <-> 8-methyl-3-hydroxy-nonanoyl-ACP + Nicotinamide adenine dinucleotide phosphate | cytoplasm | 1.1.1.100 | DV71_RS04705 or DV71_RS05065 | -
EAR8M9x: 8-methyl-trans-non-2-enoyl-ACPNAD+ oxidoreductase (A-specific) | 8-methyl-trans-non-2-enoyl-ACP + proton + Nicotinamide adenine dinucleotide - reduced -> 8-methyl-nonanoyl-ACP + Nicotinamide adenine dinucleotide | cytoplasm | 1.3.1.9 | DV71_RS03560 | -
3OAS8M9: 8-methyl-nonanoyl-ACPmalonyl-[acyl-carrier-protein] C-acyltransferase (decarboxylating) | 8-methyl-nonanoyl-ACP + proton + Malonyl-[acyl-carrier protein] -> 10-methyl-3-oxo-undecanoyl-ACP + acyl carrier protein + Carbon dioxide | cytoplasm | 2.3.1.41 | DV71_RS03595 and DV71_RS05055 | -
3OAR10M11: 10-methyl-3-oxo-undecanoyl-ACPNADP+ oxidoreductase | 10-methyl-3-oxo-undecanoyl-ACP + proton + Nicotinamide adenine dinucleotide phosphate - reduced <-> 10-methyl-3-hydroxy-undecanoyl-ACP + Nicotinamide adenine dinucleotide phosphate | cytoplasm | 1.1.1.100 | DV71_RS04705 or DV71_RS05065 | -
FACOAL140i: Fatty-Acid- Coenzyme A Ligase (Tetradecanoate) | ATP + Coenzyme A + tetradecanoate (n-C14:0) -> AMP + Diphosphate + Tetradecanoyl-CoA (n-C14:0CoA) | cytoplasm | 6.2.1.3 | - | -
KAS14: beta-ketoacyl-ACP synthase | Acetyl-ACP + proton + Malonyl-[acyl-carrier protein] -> acyl carrier protein + Acetoacetyl-ACP + Carbon dioxide | cytoplasm | 2.3.1.41 | DV71_RS05055 and DV71_RS03595 | -
3OAR40: 3-oxoacyl-[acyl-carrier-protein] reductase (n-C4:0) | Acetoacetyl-ACP + proton + Nicotinamide adenine dinucleotide phosphate - reduced <-> (3R)-3-Hydroxyacyl-[acyl-carrier protein] + Nicotinamide adenine dinucleotide phosphate | cytoplasm | 1.1.1.100 | DV71_RS04705 or DV71_RS05065 or WP_001160875.1 | -
3HAD40: 3-hydroxyacyl-[acyl-carrier-protein] dehydratase (n-C4:0) | (3R)-3-Hydroxyacyl-[acyl-carrier protein] -> But-2-enoyl-[acyl-carrier protein] + Water | cytoplasm | 4.2.1.59 | - | -
EAR40x: enoyl-[acyl-carrier-protein] reductase (NADH) (n-C4:0) | But-2-enoyl-[acyl-carrier protein] + proton + Nicotinamide adenine dinucleotide - reduced -> Butyryl-ACP (n-C4:0ACP) + Nicotinamide adenine dinucleotide | cytoplasm | 1.3.1.9 | DV71_RS03560 | -
3OAS60: 3-oxoacyl-[acyl-carrier-protein] synthase (n-C6:0) | Butyryl-ACP (n-C4:0ACP) + proton + Malonyl-[acyl-carrier protein] -> 3-Oxohexanoyl-[acyl-carrier protein] + acyl carrier protein + Carbon dioxide | cytoplasm | 2.3.1.41 | DV71_RS03595 and DV71_RS05055 | -
3OAR60: 3-oxoacyl-[acyl-carrier-protein] reductase (n-C6:0) | 3-Oxohexanoyl-[acyl-carrier protein] + proton + Nicotinamide adenine dinucleotide phosphate - reduced <-> (R)-3-Hydroxyhexanoyl-[acyl-carrier protein] + Nicotinamide adenine dinucleotide phosphate | cytoplasm | 1.1.1.100 | DV71_RS05065 or DV71_RS04705 or WP_001160875.1 | -
3HAD60: 3-hydroxyacyl-[acyl-carrier-protein] dehydratase (n-C6:0) | (R)-3-Hydroxyhexanoyl-[acyl-carrier protein] -> Water + trans-Hex-2-enoyl-[acyl-carrier protein] | cytoplasm | 4.2.1.59 | - | -
EAR60x: enoyl-[acyl-carrier-protein] reductase (NADH) (n-C6:0) | proton + Nicotinamide adenine dinucleotide - reduced + trans-Hex-2-enoyl-[acyl-carrier protein] -> Hexanoyl-ACP (n-C6:0ACP) + Nicotinamide adenine dinucleotide | cytoplasm | 1.3.1.9 | DV71_RS03560 | -
3OAS80: 3-oxoacyl-[acyl-carrier-protein] synthase (n-C8:0) | proton + Hexanoyl-ACP (n-C6:0ACP) + Malonyl-[acyl-carrier protein] -> 3-Oxooctanoyl-[acyl-carrier protein] + acyl carrier protein + Carbon dioxide | cytoplasm | 2.3.1.41 | DV71_RS05055 and DV71_RS03595 | -
3OAR80: 3-oxoacyl-[acyl-carrier-protein] reductase (n-C8:0) | 3-Oxooctanoyl-[acyl-carrier protein] + proton + Nicotinamide adenine dinucleotide phosphate - reduced <-> (R)-3-Hydroxyoctanoyl-[acyl-carrier protein] + Nicotinamide adenine dinucleotide phosphate | cytoplasm | 1.1.1.100 | DV71_RS05065 or DV71_RS04705 or WP_001160875.1 | -
3HAD80: 3-hydroxyacyl-[acyl-carrier-protein] dehydratase (n-C8:0) | (R)-3-Hydroxyoctanoyl-[acyl-carrier protein] -> Water + trans-Oct-2-enoyl-[acyl-carrier protein] | cytoplasm | 4.2.1.59 | - | -
EAR80x: enoyl-[acyl-carrier-protein] reductase (NADH) (n-C8:0) | proton + Nicotinamide adenine dinucleotide - reduced + trans-Oct-2-enoyl-[acyl-carrier protein] -> Nicotinamide adenine dinucleotide + Octanoyl-ACP (n-C8:0ACP) | cytoplasm | 1.3.1.9 | DV71_RS03560 | -
3OAS100: 3-oxoacyl-[acyl-carrier-protein] synthase (n-C10:0) | proton + Malonyl-[acyl-carrier protein] + Octanoyl-ACP (n-C8:0ACP) -> 3-Oxodecanoyl-[acyl-carrier protein] + acyl carrier protein + Carbon dioxide | cytoplasm | 2.3.1.41 | DV71_RS05055 and DV71_RS03595 | -
3OAR100: 3-oxoacyl-[acyl-carrier-protein] reductase (n-C10:0) | 3-Oxodecanoyl-[acyl-carrier protein] + proton + Nicotinamide adenine dinucleotide phosphate - reduced <-> (R)-3-Hydroxydecanoyl-[acyl-carrier protein] + Nicotinamide adenine dinucleotide phosphate | cytoplasm | 1.1.1.100 | DV71_RS04705 or DV71_RS05065 or WP_001160875.1 | -
3HAD100: 3-hydroxyacyl-[acyl-carrier-protein] dehydratase (n-C10:0) | (R)-3-Hydroxydecanoyl-[acyl-carrier protein] -> Water + trans-Dec-2-enoyl-[acyl-carrier protein] | cytoplasm | 4.2.1.59 | - | -
EAR100x: enoyl-[acyl-carrier-protein] reductase (NADH) (n-C10:0) | proton + Nicotinamide adenine dinucleotide - reduced + trans-Dec-2-enoyl-[acyl-carrier protein] -> Decanoyl-ACP (n-C10:0ACP) + Nicotinamide adenine dinucleotide | cytoplasm | 1.3.1.9 | DV71_RS03560 | -
3OAS120: 3-oxoacyl-[acyl-carrier-protein] synthase (n-C12:0) | Decanoyl-ACP (n-C10:0ACP) + proton + Malonyl-[acyl-carrier protein] -> 3-Oxododecanoyl-[acyl-carrier protein] + acyl carrier protein + Carbon dioxide | cytoplasm | 2.3.1.41 | DV71_RS05055 and DV71_RS03595 | -
3OAR120: 3-oxoacyl-[acyl-carrier-protein] reductase (n-C12:0) | 3-Oxododecanoyl-[acyl-carrier protein] + proton + Nicotinamide adenine dinucleotide phosphate - reduced <-> (R)-3-Hydroxydodecanoyl-[acyl-carrier protein] + Nicotinamide adenine dinucleotide phosphate | cytoplasm | 1.1.1.100 | DV71_RS04705 or DV71_RS05065 or WP_001160875.1 | -
3HAD120: 3-hydroxyacyl-[acyl-carrier-protein] dehydratase (n-C12:0) | (R)-3-Hydroxydodecanoyl-[acyl-carrier protein] -> Water + trans-Dodec-2-enoyl-[acyl-carrier protein] | cytoplasm | 4.2.1.59 | - | -
EAR120x: enoyl-[acyl-carrier-protein] reductase (NADH) (n-C12:0) | proton + Nicotinamide adenine dinucleotide - reduced + trans-Dodec-2-enoyl-[acyl-carrier protein] -> Dodecanoyl-ACP (n-C12:0ACP) + Nicotinamide adenine dinucleotide | cytoplasm | 1.3.1.9 | DV71_RS03560 | -
3OAS140: 3-oxoacyl-[acyl-carrier-protein] synthase (n-C14:0) | Dodecanoyl-ACP (n-C12:0ACP) + proton + Malonyl-[acyl-carrier protein] -> 3-Oxotetradecanoyl-[acyl-carrier protein] + acyl carrier protein + Carbon dioxide | cytoplasm | 2.3.1.41 | DV71_RS05055 and DV71_RS03595 | -
3OAR140: 3-oxoacyl-[acyl-carrier-protein] reductase (n-C14:0) | 3-Oxotetradecanoyl-[acyl-carrier protein] + proton + Nicotinamide adenine dinucleotide phosphate - reduced <-> (R)-3-Hydroxytetradecanoyl-[acyl-carrier protein] + Nicotinamide adenine dinucleotide phosphate | cytoplasm | 1.1.1.100 | DV71_RS05065 or DV71_RS04705 or WP_001160875.1 | -
3HAD140: 3-hydroxyacyl-[acyl-carrier-protein] dehydratase (n-C14:0) | (R)-3-Hydroxytetradecanoyl-[acyl-carrier protein] -> Water + trans-Tetradec-2-enoyl-[acyl-carrier protein] | cytoplasm | 4.2.1.59 | - | -
EAR140x: enoyl-[acyl-carrier-protein] reductase (NADH) (n-C14:0) | proton + Nicotinamide adenine dinucleotide - reduced + trans-Tetradec-2-enoyl-[acyl-carrier protein] -> Myristoyl-ACP (n-C14:0ACP) + Nicotinamide adenine dinucleotide | cytoplasm | 1.3.1.9 | DV71_RS03560 | -
3OAS160: 3-oxoacyl-[acyl-carrier-protein] synthase (n-C16:0) | proton + Malonyl-[acyl-carrier protein] + Myristoyl-ACP (n-C14:0ACP) -> 3-Oxohexadecanoyl-[acyl-carrier protein] + acyl carrier protein + Carbon dioxide | cytoplasm | 2.3.1.41 | DV71_RS03595 and DV71_RS05055 | -
3OAR160: 3-oxoacyl-[acyl-carrier-protein] reductase (n-C16:0) | 3-Oxohexadecanoyl-[acyl-carrier protein] + proton + Nicotinamide adenine dinucleotide phosphate - reduced <-> R-3-hydroxypalmitoyl-[acyl-carrier protein] + Nicotinamide adenine dinucleotide phosphate | cytoplasm | 1.1.1.100 | DV71_RS05065 or DV71_RS04705 or WP_001160875.1 | -
C180SN: Fatty acid biosynthesis (n-C18:0) | Acetoacetyl-ACP + 23 proton + 7 Malonyl-[acyl-carrier protein] + 16 Nicotinamide adenine dinucleotide phosphate - reduced -> 7 acyl carrier protein + 7 Carbon dioxide + 8 Water + 16 Nicotinamide adenine dinucleotide phosphate + Octadecanoyl-ACP (n-C18:0ACP) | cytoplasm | - | - | -
r1314: Fatty Acid Synthase Polyunsaturated Fatty Acid Biosynthesis | 3-Oxostearoyl-ACP + proton + Nicotinamide adenine dinucleotide phosphate - reduced -> 3-Hydroxystearoyl-ACP + Nicotinamide adenine dinucleotide phosphate | cytoplasm | 2.3.1.85 | WP_001160875.1 | -

Genes: DV71_RS04705, DV71_RS05065, WP_001160875.1, DV71_RS05055, DV71_RS03595, DV71_RS03560